Arginine biosynthesis - Mycobacterium tuberculosis CTRI-2
KEGG pathway mto00220
Organism: Mycobacterium tuberculosis CTRI-2 (Prokaryotes > Bacteria > Actinomycetota > Mycobacterium)
The steps and any description are KEGG's general ones. This genome's genes are matched to them by orthology.
Class: Metabolism > Amino acid metabolism

Ornithine-ammonia cycle (module M00978, complete in this genome):
1. Ammonia => L-Glutamine. ATP + L-Glutamate + Ammonia <=> ADP + Orthophosphate + L-Glutamine (R00253, EC 6.3.1.2). Catalysed by glutamine synthetase: glnA1 (MTCTRI2_2256), glnA2 (MTCTRI2_2258), glnA4 (MTCTRI2_2917), glnA3 (MTCTRI2_1910).
2. L-Glutamine => Carbamoyl phosphate. 2 ATP + L-Glutamine + HCO3- + H2O <=> 2 ADP + Orthophosphate + L-Glutamate + Carbamoyl phosphate (R00575, EC 6.3.5.5). Catalysed by carbamoyl-phosphate synthase large subunit: carB (MTCTRI2_1421); carbamoyl-phosphate synthase small subunit: carA (MTCTRI2_1420).
3. Carbamoyl phosphate => L-Citrulline. Carbamoyl phosphate + L-Ornithine <=> Orthophosphate + L-Citrulline (R01398, EC 2.1.3.3). Catalysed by ornithine carbamoyltransferase: argF (MTCTRI2_1685).
4. L-Citrulline => N-(L-Arginino)succinate. ATP + L-Citrulline + L-Aspartate <=> AMP + Diphosphate + N-(L-Arginino)succinate (R01954, EC 6.3.4.5). Catalysed by argininosuccinate synthase: argG (MTCTRI2_1687).
5. N-(L-Arginino)succinate => L-Arginine. N-(L-Arginino)succinate <=> Fumarate + L-Arginine (R01086, EC 4.3.2.1). Catalysed by argininosuccinate lyase: argH (MTCTRI2_1688).
6. L-Arginine => CO2 + Ammonia. L-Arginine + 2 H2O <=> L-Ornithine + CO2 + 2 Ammonia (R13308, EC 3.5.3.27). Catalysed by arginine dihydrolase: MTCTRI2_2364.

Ornithine biosynthesis, glutamate => ornithine (module M00028, complete in this genome):
1. L-Glutamate => N-Acetyl-L-glutamate. Acetyl-CoA + L-Glutamate <=> CoA + N-Acetyl-L-glutamate (R00259, EC 2.3.1.1). Catalysed by amino-acid N-acetyltransferase: MTCTRI2_2800; glutamate N-acetyltransferase / amino-acid N-acetyltransferase: argJ (MTCTRI2_1682); N-acetylglutamate synthase: MTCTRI2_0431.
2. N-Acetyl-L-glutamate => N-Acetyl-L-glutamate 5-phosphate. ATP + N-Acetyl-L-glutamate <=> ADP + N-Acetyl-L-glutamate 5-phosphate (R02649, EC 2.7.2.8). Catalysed by acetylglutamate kinase: argB (MTCTRI2_1683).
3. N-Acetyl-L-glutamate 5-phosphate => N-Acetyl-L-glutamate 5-semialdehyde. N-Acetyl-L-glutamate 5-semialdehyde + Orthophosphate + NADP+ <=> N-Acetyl-L-glutamate 5-phosphate + NADPH + H+ (R03443, EC 1.2.1.38). Catalysed by N-acetyl-gamma-glutamyl-phosphate reductase: argC (MTCTRI2_1681).
4. N-Acetyl-L-glutamate 5-semialdehyde => N-Acetylornithine. N-Acetylornithine + 2-Oxoglutarate <=> N-Acetyl-L-glutamate 5-semialdehyde + L-Glutamate (R02283, EC 2.6.1.11). Catalysed by acetylornithine/N-succinyldiaminopimelate aminotransferase: argD (MTCTRI2_1684).
5. N-Acetylornithine <=> L-Ornithine. N-Acetylornithine + L-Glutamate <=> L-Ornithine + N-Acetyl-L-glutamate (R02282, EC 2.3.1.35). Catalysed by glutamate N-acetyltransferase / amino-acid N-acetyltransferase: argJ.

Further reactions:
  L-Glutamate <=> Ammonia. L-Glutamate + NAD+ + H2O <=> 2-Oxoglutarate + Ammonia + NADH + H+ (R00243, EC 1.4.1.2). Catalysed by glutamate dehydrogenase: gdh (MTCTRI2_2523).
  L-Arginine <=> L-Citrulline. L-Arginine + H2O <=> L-Citrulline + Ammonia (R00552, EC 3.5.3.6). Catalysed by arginine deiminase: arcA (MTCTRI2_1026).
  L-Glutamine => Ammonia. L-Glutamine + H2O <=> L-Glutamate + Ammonia (R00256, EC 3.5.1.2, 6.3.5.5). Catalysed by carbamoyl-phosphate synthase large subunit: carB; carbamoyl-phosphate synthase small subunit: carA; phosphoribosylformylglycinamidine synthase subunit PurQ / glutaminase: purQ (MTCTRI2_0807).
  Urea => Ammonia + HCO3-. Urea + 2 H2O <=> HCO3- + 2 Ammonia (R13420, EC 3.5.1.5). Catalysed by urease subunit alpha: ureC (MTCTRI2_1882); urease subunit beta: ureB (MTCTRI2_1881); urease subunit gamma: ureA (MTCTRI2_1880).
  2-Oxoglutarate => L-Glutamate. L-Alanine + 2-Oxoglutarate <=> Pyruvate + L-Glutamate (R00258, EC 2.6.1.2). Catalysed by alanine-synthesizing transaminase: aspC (MTCTRI2_0344).

Modules complete in this genome:
  Ornithine biosynthesis, glutamate => ornithine (M00028)
  Arginine biosynthesis, ornithine => arginine (M00844)
  Ornithine-ammonia cycle (M00978)
